Fatty acid biosynthesis in Saccharomyces cerevisiae S288C
Subsystem of Model Exported from COBRA Toolbox (hongzhonglu/yeast_GEM_multi_omics_analysis), a genome-scale metabolic model of Saccharomyces cerevisiae S288C. It holds 15 reactions and 8 genes.

1. acetyl-CoA carboxylase, reaction
   acetyl-CoA + ATP + bicarbonate => ADP + H+ + malonyl-CoA + phosphate  (cytoplasm)
   Genes: BPL1 and ACC1

2. fatty-acyl-CoA synthase (n-C16:0CoA)
   acetyl-CoA + 21 H+ + 7 malonyl-CoA + 14 NADPH => 7 CO2 + 7 CoA + 7 H2O + 14 NADP(+) + palmitoyl-CoA  (cytoplasm)
   Genes: FAS1 and FAS2

3. fatty-acyl-CoA synthase (n-C18:0CoA)
   acetyl-CoA + 24 H+ + 8 malonyl-CoA + 16 NADPH => 8 CO2 + 8 CoA + 8 H2O + 16 NADP(+) + stearoyl-CoA  (cytoplasm)
   Genes: FAS1 and FAS2

4. fatty-acid--CoA ligase (hexadecanoate)
   ATP + CoA + palmitate <=> AMP + diphosphate + palmitoyl-CoA  (cytoplasm)
   Genes: FAA2

5. fatty-acid--CoA ligase (tetradecanoate), ER membrane
   CoA + ATP + myristate <=> myristoyl-CoA + AMP + diphosphate  (cytoplasm)
   Genes: FAA4 or FAA1

6. fatty-acid--CoA ligase (hexadecanoate), ER membrane
   CoA + ATP + palmitate <=> palmitoyl-CoA + AMP + diphosphate  (cytoplasm)
   Genes: FAA4 or FAA1

7. fatty-acid--CoA ligase (hexadecenoate), ER membrane
   CoA + ATP + palmitoleate <=> palmitoleoyl-CoA(4-) + AMP + diphosphate  (cytoplasm)
   Genes: FAA4 or FAA1

8. fatty-acid--CoA ligase (octadecanoate), ER membrane
   CoA + ATP + stearate <=> stearoyl-CoA + AMP + diphosphate  (cytoplasm)
   Genes: FAA4 or FAA1

9. fatty-acid--CoA ligase (octadecenoate), ER membrane
   CoA + ATP + oleate <=> oleoyl-CoA + AMP + diphosphate  (cytoplasm)
   Genes: FAA4 or FAA1

10. fatty-acid--CoA ligase (tetradecanoate), lipid particle
   CoA + ATP + myristate <=> diphosphate + AMP + myristoyl-CoA  (cytoplasm)
   Genes: FAA4 or FAA1

11. fatty-acid--CoA ligase (hexadecanoate), lipid particle
   CoA + ATP + palmitate <=> diphosphate + AMP + palmitoyl-CoA  (cytoplasm)
   Genes: FAA4 or FAA1

12. fatty-acid--CoA ligase (hexadecenoate), lipid particle
   CoA + ATP + palmitoleate <=> diphosphate + AMP + palmitoleoyl-CoA(4-)  (cytoplasm)
   Genes: FAA4 or FAA1

13. fatty-acid--CoA ligase (octadecanoate), lipid particle
   CoA + ATP + stearate <=> diphosphate + AMP + stearoyl-CoA  (cytoplasm)
   Genes: FAA4 or FAA1

14. fatty-acid--CoA ligase (octadecenoate), lipid particle
   CoA + ATP + oleate <=> diphosphate + AMP + oleoyl-CoA  (cytoplasm)
   Genes: FAA4 or FAA1

15. long-chain-fatty-acid---CoA ligase
   ATP + CoA + (9Z,12Z)-octadecadienoate => AMP + diphosphate + trans-2,cis-9-octadecadienoyl-CoA  (cytoplasm)
   Genes: FAA1 or FAA2 or FAA4 or FAA3
   Note: metabolites observed in metabolomics data (PR #156)

Genes: BPL1, ACC1, FAA2, FAS1, FAS2, FAA4, FAA1, FAA3